One subsystem of AGORA2 Staphylococcus aureus M0102, a genome-scale metabolic model of Staphylococcus aureus M0102, version 2.01: 19 reactions and 20 genes.

1. Methyltransferase, EC 2.1.1.-
   5 Methyltetrahydropteroyltri L glutamate + S-Adenosyl-L-homocysteine + proton <=> S-Adenosyl-L-methionine + Tetrahydropteroyltri L glutamate  (cytosol)
   Genes: SWO_RS05480

2. S-adenosylhomocysteine nucleosidase reversible, EC 3.2.2.9
   S-Adenosyl-L-homocysteine + Water <=> Adenine + S-Ribosyl-L-homocysteine  (cytosol)
   Genes: SWO_RS11175 and SWO_RS11175

3. S-ribosylhomocysteine cleavage enzyme, EC 4.4.1.21
   S-Ribosyl-L-homocysteine => 4,5-dihydroxy-2,3-pentanedione + L-homocysteine  (cytosol)
   Genes: SWO_RS13875

4. Cystathionine Beta-Synthase, EC 4.2.1.22
   L-homocysteine + L-serine => L-cystathionine + Water  (cytosol)
   Genes: 1157010.3.368_8.peg or 1157010.3.422_5.peg

5. Cystathionine G-Lyase, EC 4.4.1.1
   L-cystathionine + Water => 2-Oxobutanoate + L-cysteine + Ammonium  (cytosol)
   Genes: SWO_RS05860

6. O-succinylhomoserine lyase (elimination), reversible, EC 4.2.99.9
   Water + O-Succinyl-L-homoserine <=> 2-Oxobutanoate + proton + Ammonium + Succinate  (cytosol)
   Genes: SWO_RS05495

7. O-succinylhomoserine lyase reversible, EC 4.2.99.9
   L-cysteine + O-Succinyl-L-homoserine <=> L-cystathionine + proton + Succinate  (cytosol)
   Genes: SWO_RS05495

8. cystathionine b-lyase, EC 4.4.1.8
   L-cystathionine + Water => L-homocysteine + Ammonium + Pyruvate  (cytosol)
   Genes: SWO_RS05490

9. Methionine Synthase, EC 2.1.1.13
   5-Methyltetrahydrofolate + L-homocysteine => proton + L-methionine + 5,6,7,8-Tetrahydrofolate  (cytosol)

10. Methionine Adenosyltransferase, EC 2.5.1.6
   ATP + Water + L-methionine => S-Adenosyl-L-methionine + hydrogenphosphate + Diphosphate  (cytosol)
   Genes: SWO_RS12080

11. L-methionine-S-oxide reductase, reversible, EC 1.8.4.13, 1.8.4.14
   L-Methionine Sulfoxide + Reduced thioredoxin <=> Water + L-methionine + Oxidized thioredoxin  (cytosol)
   Genes: SWO_RS16455 or SWO_RS10330

12. cysteine synthase (Thiosulfate), EC 2.5.1.47
   O-Acetyl-L-serine + Reduced thioredoxin + thiosulfate(2-) <=> Acetate + L-cysteine + proton + Sulfite + Oxidized thioredoxin  (cytosol)
   Genes: SWO_RS06125 or SWO_RS17230

13. Cysteine Desulfhydrase, EC 4.4.1.1
   L-cysteine + Water => Hydrogen sulfide + Ammonium + Pyruvate  (cytosol)
   Genes: SWO_RS05860 or SWO_RS05490

14. cysteine synthase, EC 2.5.1.47
   O-Acetyl-L-serine + Hydrogen sulfide => Acetate + L-cysteine + proton  (cytosol)
   Genes: 1157010.3.368_8.peg or 1157010.3.422_5.peg

15. O-Acetyl-L-homoserine succinate-lyase (adding cysteine), EC 2.5.1.48
   O-Acetyl-L-homoserine + L-cysteine => Acetate + L-cystathionine + proton  (cytosol)
   Genes: 1157010.3.292.peg

16. 5 methyltetrahydropteroyltriglutamate homocysteine S methyltransferase, EC 2.1.1.14
   5 Methyltetrahydropteroyltri L glutamate + L-homocysteine => L-methionine + Tetrahydropteroyltri L glutamate  (cytosol)
   Genes: 1157010.3.289_18.peg

17. homoserine O-trans-acetylase, EC 2.3.1.31
   Acetyl-CoA + L-homoserine <=> O-Acetyl-L-homoserine + Coenzyme A  (cytosol)
   Genes: 1157010.3.2533.peg

18. Serine acetyltransferase (EC 2.3.1.30)
   Acetyl-CoA + L-serine => O-Acetyl-L-serine + Coenzyme A  (cytosol)
   Genes: 1157010.3.1235_3.peg or 1157010.3.438_1.peg

19. L-Serine Ammonia-Lyase Ec:4.3.1.17
   L-serine => Ammonium + Pyruvate  (cytosol)
   Genes: SWO_RS15815 and SWO_RS15810

Genes: SWO_RS05480, SWO_RS11175, SWO_RS05860, SWO_RS05490, 1157010.3.368_8.peg, 1157010.3.422_5.peg, SWO_RS06125, SWO_RS17230, 1157010.3.2533.peg, SWO_RS12080, 1157010.3.292.peg, SWO_RS16455, SWO_RS10330, 1157010.3.289_18.peg, SWO_RS13875, 1157010.3.1235_3.peg, 1157010.3.438_1.peg, SWO_RS05495, SWO_RS15815, SWO_RS15810

Subsystem: Methionine and cysteine metabolism